Cardiolipin Biosynthesis CL(22:6(4Z,7Z,10Z,13Z,16Z,19Z)/20:3(11Z,14Z,17Z)/16:1(9Z)/18:0) (SMP0335023)

Organism: Mus musculus
Category: Metabolite Pathway / Metabolic

Reactions among these elements:
1. Dihydroxyacetone phosphate + NADH => Glycerol 3-phosphate + NAD; enzyme: Glycerol-3-phosphate dehydrogenase [NAD(+)], cytoplasmic (Gpd1)
2. Docosahexaenoyl-CoA + Glycerol 3-phosphate => Coenzyme A + LysoPA(22:6(4Z,7Z,10Z,13Z,16Z,19Z)/0:0); enzyme: Glycerol-3-phosphate acyltransferase (Gpam)

Proteins:
Glycerol-3-phosphate dehydrogenase [NAD(+)], cytoplasmic (Gpd1, P13707); Glycerol-3-phosphate dehydrogenase [NAD(+)], cytoplasmic (Gpd1, Q5DTS5); 1-Acyl-sn-glycerol-3-phosphate acyltransferase epsilon (Agpat5, Q9D1E8); 1-acyl-sn-glycerol-3-phosphate acyltransferase epsilon (Agpat5, Q8CGN6); Phosphatidate cytidylyltransferase 2 (Cds2, Q99L43); Phosphatidate cytidylyltransferase 2 (Cds2, Q6NSU1); CDP-diacylglycerol--glycerol-3-phosphate 3-phosphatidyltransferase, mitochondrial (Pgs1, Q8BHF7); CDP-diacylglycerol--glycerol-3-phosphate 3-phosphatidyltransferase, mitochondrial (Pgs1, Q8R4R7); Phosphatidylglycerophosphatase and protein-tyrosine phosphatase 1 (Ptpmt1, Q66GT5); Phosphatidylglycerophosphatase and protein-tyrosine phosphatase 1 (Ptpmt1, Q9D622); Glycerol-3-phosphate acyltransferase; Cardiolipin synthase

Genes in the diagram:
Gpam, Crls1

Metabolites:
CDP-DG(16:1(9Z)/18:0); Coenzyme A; Cytidine monophosphate; Cytidine triphosphate; Dihydroxyacetone phosphate; Docosahexaenoyl-CoA; Eicosatrienoyl-CoA; Glycerol 3-phosphate; Hydrogen Ion; LysoPA(22:6(4Z,7Z,10Z,13Z,16Z,19Z)/0:0); NAD; NADH; PG(16:0/16:0); Phosphate; Pyrophosphate; Water

Description:
Cardiolipin (CL) is an important component of the inner mitochondrial membrane where it constitutes about 20% of the total lipid composition. It is essential for the optimal function of numerous enzymes that are involved in mitochondrial energy metabolism (Wikipedia). Cardiolipin biosynthesis occurs mainly in the mitochondria, but there also exists an alternative synthesis route for CDP-diacylglycerol that takes place in the endoplasmic reticulum. This second route may supplement this pathway. All membrane-localized enzymes are coloured dark green in the image. First, dihydroxyacetone phosphate (or glycerone phosphate) from glycolysis is used by the cytosolic enzyme glycerol-3-phosphate dehydrogenase [NAD(+)] to synthesize sn-glycerol 3-phosphate. Second, the mitochondrial outer membrane enzyme glycerol-3-phosphate acyltransferase esterifies an acyl-group to the sn-1 position of sn-glycerol 3-phosphate to form 1-acyl-sn-glycerol 3-phosphate (lysophosphatidic acid or LPA). Third, the enzyme 1-acyl-sn-glycerol-3-phosphate acyltransferase converts LPA into phosphatidic acid (PA or 1,2-diacyl-sn-glycerol 3-phosphate) by esterifying an acyl-group to the sn-2 position of the glycerol backbone. PA is then transferred to the inner mitochondrial membrane to continue cardiolipin synthesis. Fourth, magnesium-dependent phosphatidate cytidylyltransferase catalyzes the conversion of PA into CDP-diacylglycerol. Fifth, CDP-diacylglycerol--glycerol-3-phosphate 3-phosphatidyltransferase synthesizes phosphatidylglycerophosphate (PGP). Sixth, phosphatidylglycerophosphatase and protein-tyrosine phosphatase dephosphorylates PGP to form phosphatidylglycerol (PG). Last, cardiolipin synthase catalyzes the synthesis of cardiolipin by transferring a phosphatidyl group from a second CDP-diacylglycerol to PG. It requires a divalent metal cation cofactor.

References:
PMID 3027100, PMID 3755721, PMID 3015943, PMID 1721057, PMID 16682971, PMID 16141072